P1_B3 (Mvgnu/glyclact): genome-scale metabolic model of an organism or community that the file does not name
File P1_B3.xml in the GitHub repository Mvgnu/glyclact.

The model has 2631 reactions, 1657 metabolites and 1336 genes. Metabolites by compartment: cytosol 1064, extracellular space 307, periplasm 286.
The model file names no subsystems; reactions are grouped by the subsystem or pathway that their identifiers have in BiGG, VMH, KEGG or MetaCyc, so a group may be only a fragment of its pathway.

Subsystems (reactions, genes):
- Reactions with no subsystem: 319, 13
- Transport, Inner Membrane: 253, 118
- Transport: 193, 220
- Alternate Carbon Metabolism: 129, 119
- Transport, Outer Membrane Porin: 124, 3
- Cofactor and Prosthetic Group Biosynthesis: 110, 125
- Nucleotide Salvage Pathway: 98, 84
- Glycerophospholipid metabolism: 91, 13
- Fatty Acid Metabolism: 67, 2
- Transport, extracellular: 59, 71
- Transport, Outer Membrane: 53, 1
- Inorganic Ion Transport and Metabolism: 50, 31
- Cell Envelope Biosynthesis: 47, 37
- Membrane Lipid Metabolism: 41, 25
- Arginine and proline metabolism: 36, 53
- Murein Recycling: 34, 18
- Amino Acid Metabolism: 33, 11
- Amino acids and related molecules: 31, 29
- PHAs Metabolism: 25, 1
- Valine, leucine, and isoleucine metabolism: 24, 23
- Glycolysis / Gluconeogenesis: 24, 37
- Nucleotide Metabolism: 23, 9
- Purine and Pyrimidine Biosynthesis: 23, 27
- Methionine Metabolism: 23, 25
- Oxidative Phosphorylation: 23, 28
- Tyrosine, Tryptophan, and Phenylalanine Metabolism: 19, 23
- Butanoate metabolism: 18, 18
- Carbohydrates and related molecules: 17, 19
- Threonine and Lysine Metabolism: 17, 25
- Murein Biosynthesis: 16, 10
- Cofactor and Prosthetic Group Metabolism: 16, 19
- Nucleotides and nucleic acids: 14, 11
- Exchange and demand reactions: 14, 0
- Aromatic Compounds Degradation, Toluene Pathway: 14, 1
- Cysteine Metabolism: 14, 22
- Folate Metabolism: 14, 18
- Alternate Carbon and Nitrogen source, Amines and Polyamines Metabolism: 14, 10
- Pyruvate metabolism: 13, 13
- Pentose phosphate pathway: 13, 19
- Lipids: 12, 18
- Citric Acid Cycle: 12, 20
- ATP-driven transport: 12, 14
- Glycine and Serine Metabolism: 12, 19
- 4 hydroxyphenylacetate catabolism: 11, 2
- Carbohydrate Metabolism: 11, 10
- Secondary transporters: 10, 10
- Nitrogen metabolism: 10, 9
- Histidine metabolism: 10, 12
- Xenobiotic tolerance: 10, 3
- Transport, ABC system: 9, 4
- Purine metabolism: 9, 9
- Aromatic Compound degradation: 9, 2
- Valine, leucine and isoleucine degradation: 9, 14
- Starch and sucrose metabolism: 8, 7
- Alanine and Aspartate Metabolism: 8, 13
- Phosphate and sulfur: 8, 3
- Anaplerotic Reactions: 8, 12
- Alternate Carbon, Levulinate Metabolism: 7, 1
- Methylglyoxal Metabolism: 7, 16
- Lysine metabolism: 7, 3
- Iron uptake and metabolism: 7, 1
- Lipid Metabolism: 7, 3
- Pyrimidine metabolism: 7, 6
- Glutamate metabolism: 7, 11
- Central Metabolism: 6, 10
- Aromatic Compounds Degradation, B Ketoadipate pathway: 6, 2
- Lysine degradation: 6, 2
- Fructose and mannose metabolism: 6, 3
- Fatty Acid Degradation: 6, 10
- Propanoate metabolism: 6, 4
- Transport of unknown mechanism: 6, 0
- Coenzymes and prosthetic groups: 6, 8
- Glycine, serine and threonine metabolism: 6, 6
- Sulfur metabolism: 6, 4
- Pyrimidine catabolism: 6, 4
- Membrane bioenergetics: 6, 17
- Metabolite Repair: 6, 1
- Glyoxylate and dicarboxylate metabolism: 5, 10
- Glyoxylate Metabolism: 5, 6
- Energy Production and Conversion: 4, 4
- Vitamins and Cofactor Biosynthesis: 4, 3
- Nucleotides: 4, 1
- Glycerolipid metabolism: 4, 8
- Redox Metabolism: 4, 3
- Heavy Metal Tolerance: 4, 1
- PEP-dependent transporter: 4, 6
- Folate biosynthesis: 4, 2
- Transport, solvent extrusion: 4, 3
- Fatty acid synthesis: 4, 11
- Phosphonate and phosphate metabolism: 4, 2
- 1 2 Propanediol Catabolism: 3, 2
- Glycolysis: 3, 1
- Riboflavin metabolism: 3, 5
- Lysine biosynthesis: 3, 2
- Phosphonate and phosphinate metabolism: 3, 1
- Vitamin B12 and protoheme metabolism: 3, 3
- Other Amino Acid Metabolism: 3, 3
- Phenylalanine, tyrosine and tryptophan biosynthesis: 3, 2
- Cell Wall/Membrane/Envelope Metabolism: 3, 2
- Fatty acid activation: 3, 4
- TCA cycle: 3, 4
- Galactose metabolism: 3, 5
- Glutathione metabolism: 3, 4
- Channel-type facilitator: 3, 10
- NAD Metabolism: 3, 4
- Alternate Carbon: 2, 2
- Benzoate degradation: 2, 2
- Aromatic Acid Breakdown: 2, 2
- Selenoamino acid metabolism: 2, 0
- Purine metabolism (De novo): 2, 2
- Stickland Reaction: 2, 2
- ROS Detoxification: 2, 7
- Oxidoreduction of electron transfer metabolites: 2, 2
- Sulfite metabolism: 2, 2
- One carbon pool by folate: 2, 1
- Inositol Metabolism: 2, 2
- Alternate Carbon and Nitrogen source, Dipeptide Metabolism: 2, 0
- Tyrosine metabolism: 2, 1
- Amino acid metabolism: Valine, Leucine and Isoleucine biosynthesis: 2, 0
- Biomass and maintenance functions: 2, 1
- Ubiquinone and other terpenoid-quinone biosynthesis: 1, 1
- Urea cycle and metabolism of amino groups: 1, 1
- Cofactor and Prosthetic Group Biosynthesis, Thiamine Metabolism: 1, 0
- Alternate Carbon and Nitrogen source, Hydroxy proline metabolism: 1, 0
- PHB byosynthesis: 1, 0
- Alternate Carbon, Butanediol Metabolism: 1, 8
- Pyruvate Met: 1, 1
- Vitamins & Cofactor Biosynthesis: 1, 1
- IMP Biosynthesis: 1, 1
- Tryptophan metabolism: 1, 1
- Alanine, aspartate and glutamate metabolism: 1, 1
- Pentose and glucuronate interconversions: 1, 1
- arsenate detoxification II: 1, 1
- Cell Envelope Biosynthesis, Cellulose Metabolism: 1, 0
- Alternate Carbon and Nitrogen source, Nucleotide Metabolism: 1, 1
- Other function: 1, 1
- Alternate Carbon and Nitrogen source, Ectoine Metabolism: 1, 2
- Alternate Carbon and Nitrogen source, D Amino acids Metabolism: 1, 0
- Energy Metabolism: 1, 3
- Methane metabolism: 1, 3
- Photosynthesis: 1, 1
- Pantothenate and CoA biosynthesis: 1, 0
- Putative Transporters: 1, 1
- Alternate Carbon, Ascorbate and Aldarate Metabolism: 1, 0
- Amino acid metabolism: Alanine, Aspartate and Glutamate metabolism: 1, 1
- Calvin cycle/Pentose phosphate pathway: 1, 1
- Diffusion: 1, 0
- Cholesterol metabolism: 1, 0
- Terpenoid backbone biosynthesis: 1, 1
- Fatty acid elongation: 1, 7
- L-alpha-aminoadipic acid (L-AAA) biosynthesis: 1, 0
- Inositol phosphate metabolism: 1, 1
- Respiratory chain: 1, 1
- Nicotinate and nicotinamide metabolism: 1, 1
- beta-Alanine metabolism: 1, 1
- Other: 1, 0
- NO3 transport: 1, 1
- Photorespiration/Glyoxylate Degredation: 1, 1
- Gluconeogenesis: 1, 0
- Pyruvate metabolism/TCA Reactions: 1, 1
- Aromatic Compounds Degradation, Homogentisate pathway: 1, 0
- Aromatic Compounds Degradation, Phenylacetyl CoA Catabolom: 1, 1
- Amino acid metabolism: Proline and Arginine metabolism: 1, 1
- Translation: 1, 0
- Raffinose Metabolism: 1, 1
- Alternate Carbon source: 1, 1
- Thiamin Biosynthesis: 1, 1
- Thiamine metabolism: 1, 2
- Aminosugar metabolism: 1, 2
- Peptidoglycan Metabolism: 1, 0
- UREA CYCLE: 1, 7

Biomass reaction Biomass reaction: 0.000223 10-Formyltetrahydrofolate + 0.513689 L-Alanine + 0.000223 S-Adenosyl-L-methionine + 0.295792 L-Arginine + 0.241055 L-Asparagine + 0.241055 L-Aspartate + 54.1248 ATP + 0.005205 Calcium + 0.005205 Chloride + 0.000576 Coenzyme A + 0.0001 Co2+ + 0.133508 CTP + 0.000709 Copper + 0.09158 L-Cysteine + 0.026166 DATP + 0.027017 DCTP + 0.027017 DGTP + 0.026166 DTTP + 0.000223 Flavin adenine dinucleotide oxidized + 0.006715 Fe2+ + 0.007808 Iron (Fe3+) + 0.26316 L-Glutamine + 0.26316 L-Glutamate + 0.612638 Glycine + 0.215096 GTP + 48.6015 H2O + 0.094738 L-Histidine + 0.290529 L-Isoleucine + 0.195193 Potassium + 0.450531 L-Leucine + 0.343161 L-Lysine + 0.153686 L-Methionine + 0.008675 Magnesium + 0.000223 5,10-Methylenetetrahydrofolate + 0.000691 Manganese + 0.0001 Menaquinol 8 + 0.001831 Nicotinamide adenine dinucleotide + 0.000447 Nicotinamide adenine dinucleotide phosphate + 0.185265 L-Phenylalanine + 0.221055 L-Proline + 0.000223 Pyridoxal 5'-phosphate + 0.000223 Riboflavin C17H20N4O6 + 0.215792 L-Serine + 0.004338 Sulfate + 0.000223 5,6,7,8-Tetrahydrofolate + 0.000223 Thiamine diphosphate + 0.253687 L-Threonine + 0.056843 L-Tryptophan + 0.137896 L-Tyrosine + 0.1 Undecaprenyl-diphospho-N-acetylmuramoyl-(N-acetylglucosamine)-L-ala-D-glu-meso-2,6-diaminopimeloyl-D-ala-D-ala + 0.144104 UTP + 0.423162 L-Valine + 0.000341 Zinc => 53.95 ADP + 53.95 H+ + 53.9457 Phosphate + 0.773903 Diphosphate